GCF_964251365.1 (pascalaldo/bigg_models_data): Arginine and proline metabolism
Organism: an organism or community that the file does not name
19 reactions and 18 genes.
The model file names no subsystems; reactions are grouped by the subsystem or pathway that their identifiers have in BiGG, VMH, KEGG or MetaCyc, so a group may be only a fragment of its pathway.

1. Acetylornithine deacetylase (ACODA), EC 3.5.1.14, 3.5.1.16
   N2-Acetyl-L-ornithine + H2O → Acetate + Ornithine  (cytosol)
   Genes: CLOINNGCF_964251365_08265

2. Ornithine carbamoyltransferase (OCBT), EC 2.1.3.3
   Carbamoyl phosphate + Ornithine ⇌ L-Citrulline + H+ + Phosphate  (cytosol)
   Genes: CLOINNGCF_964251365_20025

3. Argininosuccinate synthase (ARGSS), EC 6.3.4.5
   L-Aspartate + ATP + L-Citrulline → AMP + N(omega)-(L-Arginino)succinate + H+ + Diphosphate  (cytosol)
   Genes: CLOINNGCF_964251365_19995

4. Argininosuccinate lyase (ARGSL), EC 4.3.2.1
   N(omega)-(L-Arginino)succinate ⇌ L-Arginine + Fumarate  (cytosol)
   Genes: CLOINNGCF_964251365_20000

5. Acetylornithine transaminase (ACOTA), EC 2.6.1.11
   N2-Acetyl-L-ornithine + 2-Oxoglutarate ⇌ N-Acetyl-L-glutamate 5-semialdehyde + L-Glutamate  (cytosol)
   Genes: CLOINNGCF_964251365_20020

6. N-acetyl-g-glutamyl-phosphate reductase (AGPR), EC 1.2.1.38
   N-Acetyl-L-glutamate 5-semialdehyde + NADP+ + Phosphate ⇌ N-Acetyl-L-glutamyl 5-phosphate + H+ + NADPH  (cytosol)
   Genes: CLOINNGCF_964251365_20005

7. N-acetylglutamate synthase (ACGS), EC 2.3.1.1
   Acetyl-CoA + L-Glutamate → N-Acetyl-L-glutamate + CoA + H+  (cytosol)
   Genes: CLOINNGCF_964251365_20010

8. Acetylglutamate kinase (ACGK), EC 2.7.2.8
   N-Acetyl-L-glutamate + ATP → N-Acetyl-L-glutamyl 5-phosphate + ADP  (cytosol)
   Genes: CLOINNGCF_964251365_20015

9. Glutamate 5-kinase (GLU5K), EC 2.7.2.11
   ATP + L-Glutamate → ADP + L-Glutamate 5-phosphate  (cytosol)
   Genes: CLOINNGCF_964251365_15100

10. Glutamate-5-semialdehyde dehydrogenase (G5SD), EC 1.2.1.41
   L-Glutamate 5-phosphate + H+ + NADPH → L-Glutamate 5-semialdehyde + NADP+ + Phosphate  (cytosol)
   Genes: CLOINNGCF_964251365_15095

11. L-glutamate 5-semialdehyde dehydratase (spontaneous) (G5SADs)
   L-Glutamate 5-semialdehyde → 1-Pyrroline-5-carboxylate + H2O + H+  (cytosol)
   Genes: none (spontaneous)

12. Pyrroline-5-carboxylate reductase (P5CR), EC 1.5.1.2
   1-Pyrroline-5-carboxylate + 2 H+ + NADPH → NADP+ + L-Proline  (cytosol)
   Genes: CLOINNGCF_964251365_15140 or CLOINNGCF_964251365_16715

13. Pyrroline-5-carboxylate reductase(nadh) (P5CRx), EC 1.5.1.2, 1.5.99.8
   1-Pyrroline-5-carboxylate + 2 H+ + NADH → NAD+ + L-Proline  (cytosol)
   Genes: CLOINNGCF_964251365_15140 or CLOINNGCF_964251365_16715

14. Aminopeptidase (pro-gly) (AMPTASEPG)
   H2O + L-Prolinylglycine → Glycine + L-Proline  (cytosol)
   Genes: CLOINNGCF_964251365_18220

15. Carbamoyl-phosphate synthase (glutamine-hydrolysing) (CBPS), EC 6.3.5.5
   2 ATP + L-Glutamine + H2O + Bicarbonate → 2 ADP + Carbamoyl phosphate + L-Glutamate + 2 H+ + Phosphate  (cytosol)
   Genes: CLOINNGCF_964251365_19990 or CLOINNGCF_964251365_20535 or (CLOINNGCF_964251365_13105 and CLOINNGCF_964251365_13110)

16. Putrescine Transaminase (PTRCTA), EC 2.6.1.29, 2.6.1.82
   2-Oxoglutarate + Putrescine → 4-Aminobutanal + L-Glutamate  (cytosol)

17. Aminobutyraldehyde dehydrogenase (ABUTD), EC 1.2.1.-, 1.2.1.19, 1.2.1.3
   4-Aminobutanal + H2O + NAD+ → 4-Aminobutanoate + 2 H+ + NADH  (cytosol)
   Genes: CLOINNGCF_964251365_14635

18. L hydroxyproline reductase  NADP (HPROb), EC 1.5.1.12, 1.5.1.2
   L 1 Pyrroline 3 hydroxy 5 carboxylate + 2 H+ + NADPH ⇌ Trans 4 Hydroxy L proline + NADP+  (cytosol)
   Genes: CLOINNGCF_964251365_16715

19. Trans-4-Hydroxy-L-proline:NAD+ 5-oxidoreductase Arginine and proline metabolism EC:1.5.1.2 (HPROx), EC 1.5.1.12
   Trans 4 Hydroxy L proline + NAD+ ⇌ L 1 Pyrroline 3 hydroxy 5 carboxylate + 2 H+ + NADH  (cytosol)
   Genes: CLOINNGCF_964251365_16715